# Biosynthesis of secondary metabolites - Pseudomonas viciae (part 1 of 3)
KEGG pathway pvk01110
Organism: Pseudomonas viciae (Prokaryotes > Bacteria > other Gammaproteobacteria > Pseudomonas)
Genes are placed on KEGG's reference pathway by orthology. The organism may not use every step.
Class: Pathway map

## Valine/isoleucine biosynthesis, pyruvate => valine / 2-oxobutanoate => isoleucine (module M00019, complete in this genome)
(1) Pyruvate <=> (S)-2-Acetolactate. (S)-2-Acetolactate + CO2 <=> 2 Pyruvate (R00226, EC 2.2.1.6). Catalysed by acetolactate synthase I/II/III large subunit: EPZ47_17490, EPZ47_23790, EPZ47_25130; acetolactate synthase I/III small subunit: ilvN (EPZ47_25125).
(2) (S)-2-Acetolactate <=> 3-Hydroxy-3-methyl-2-oxobutanoic acid (R05071, EC 1.1.1.86). Catalysed by ketol-acid reductoisomerase: ilvC (EPZ47_25120).
(3) 3-Hydroxy-3-methyl-2-oxobutanoic acid <=> (R)-2,3-Dihydroxy-3-methylbutanoate. (R)-2,3-Dihydroxy-3-methylbutanoate + NADP+ <=> 3-Hydroxy-3-methyl-2-oxobutanoic acid + NADPH + H+ (R04440, EC 1.1.1.86). Catalysed by ketol-acid reductoisomerase: ilvC.
- Alternative to steps 2-3: (S)-2-Acetolactate => (R)-2,3-Dihydroxy-3-methylbutanoate. (R)-2,3-Dihydroxy-3-methylbutanoate + NADP+ <=> (S)-2-Acetolactate + NADPH + H+ (R04439, EC 1.1.1.86). Catalysed by ketol-acid reductoisomerase: ilvC.
(4) (R)-2,3-Dihydroxy-3-methylbutanoate <=> 3-Methyl-2-oxobutanoic acid. (R)-2,3-Dihydroxy-3-methylbutanoate <=> 3-Methyl-2-oxobutanoic acid + H2O (R04441, EC 4.2.1.9). Catalysed by dihydroxy-acid dehydratase: EPZ47_28225.
(5) 3-Methyl-2-oxobutanoic acid <=> L-Valine. L-Valine + 2-Oxoglutarate <=> 3-Methyl-2-oxobutanoic acid + L-Glutamate (R01214, EC 2.6.1.42). Catalysed by branched-chain amino acid aminotransferase: EPZ47_12075.
(6) New starting compound: 2-Oxobutanoate <=> (S)-2-Aceto-2-hydroxybutanoate. Pyruvate + 2-Oxobutanoate <=> (S)-2-Aceto-2-hydroxybutanoate + CO2 (R08648, EC 2.2.1.6). Catalysed by acetolactate synthase I/II/III large subunit: EPZ47_17490, EPZ47_23790, EPZ47_25130; acetolactate synthase I/III small subunit: ilvN.
(7) (S)-2-Aceto-2-hydroxybutanoate <=> (R)-3-Hydroxy-3-methyl-2-oxopentanoate (R05069, EC 1.1.1.86). Catalysed by ketol-acid reductoisomerase: ilvC.
(8) (R)-3-Hydroxy-3-methyl-2-oxopentanoate <=> (R)-2,3-Dihydroxy-3-methylpentanoate. (R)-2,3-Dihydroxy-3-methylpentanoate + NADP+ <=> (R)-3-Hydroxy-3-methyl-2-oxopentanoate + NADPH + H+ (R05068, EC 1.1.1.86). Catalysed by ketol-acid reductoisomerase: ilvC.
(9) (R)-2,3-Dihydroxy-3-methylpentanoate <=> (S)-3-Methyl-2-oxopentanoic acid. (R)-2,3-Dihydroxy-3-methylpentanoate <=> (S)-3-Methyl-2-oxopentanoic acid + H2O (R05070, EC 4.2.1.9). Catalysed by dihydroxy-acid dehydratase: EPZ47_28225.
(10) (S)-3-Methyl-2-oxopentanoic acid <=> L-Isoleucine. L-Isoleucine + 2-Oxoglutarate <=> (S)-3-Methyl-2-oxopentanoic acid + L-Glutamate (R02199, EC 2.6.1.42). Catalysed by branched-chain amino acid aminotransferase: EPZ47_12075.

## Heme biosynthesis, plants and bacteria, glutamate => heme (module M00121, complete in this genome)
(1) L-Glutamate <=> L-Glutamyl-tRNA(Glu). tRNA(Glu) + L-Glutamate + ATP <=> L-Glutamyl-tRNA(Glu) + Diphosphate + AMP (R05578, EC 6.1.1.17). Catalysed by glutamyl-tRNA synthetase: EPZ47_19550.
(2) L-Glutamyl-tRNA(Glu) <=> (S)-4-Amino-5-oxopentanoate. L-Glutamyl-tRNA(Glu) + NADPH + H+ <=> (S)-4-Amino-5-oxopentanoate + tRNA(Glu) + NADP+ (R04109, EC 1.2.1.70). Catalysed by glutamyl-tRNA reductase: EPZ47_24850.
(3) (S)-4-Amino-5-oxopentanoate <=> 5-Aminolevulinate. 5-Aminolevulinate <=> (S)-4-Amino-5-oxopentanoate (R02272, EC 5.4.3.8). Catalysed by glutamate-1-semialdehyde 2,1-aminomutase: hemL (EPZ47_25985).
(4) 5-Aminolevulinate <=> Porphobilinogen. 2 5-Aminolevulinate <=> Porphobilinogen + 2 H2O (R00036, EC 4.2.1.24). Catalysed by porphobilinogen synthase: EPZ47_10200, hemB (EPZ47_28615).
(5) Porphobilinogen <=> Hydroxymethylbilane. 4 Porphobilinogen + H2O <=> Hydroxymethylbilane + 4 Ammonia (R00084, EC 2.5.1.61). Catalysed by hydroxymethylbilane synthase: EPZ47_28715.
(6) Hydroxymethylbilane <=> Uroporphyrinogen III. Hydroxymethylbilane <=> Uroporphyrinogen III + H2O (R03165, EC 4.2.1.75). Catalysed by uroporphyrinogen III methyltransferase / synthase: EPZ47_28710.
(7) Uroporphyrinogen III <=> Coproporphyrinogen III. Uroporphyrinogen III <=> Coproporphyrinogen III + 4 CO2 (R03197, EC 4.1.1.37). Catalysed by uroporphyrinogen decarboxylase: EPZ47_02095.
(8) Coproporphyrinogen III <=> Protoporphyrinogen IX. Coproporphyrinogen III + Oxygen <=> Protoporphyrinogen IX + 2 CO2 + 2 H2O (R03220, EC 1.3.3.3). Catalysed by coproporphyrinogen III oxidase: EPZ47_00340. Alternatively: Coproporphyrinogen III + 2 S-Adenosyl-L-methionine <=> Protoporphyrinogen IX + 2 CO2 + 2 L-Methionine + 2 5'-Deoxyadenosine (R06895, EC 1.3.98.3). Catalysed by oxygen-independent coproporphyrinogen III oxidase: hemN (EPZ47_09330), hemN (EPZ47_16365), EPZ47_16370.
(9) Protoporphyrinogen IX => Protoporphyrin. Protoporphyrinogen IX + 3 Acceptor <=> Protoporphyrin + 3 Reduced acceptor (R12605, EC 1.3.99.-). Catalysed by protoporphyrinogen IX oxidase: hemJ (EPZ47_26945).
(10) Protoporphyrin <=> Heme. Protoporphyrin + Fe2+ <=> Heme + 2 H+ (R00310, EC 4.98.1.1). Catalysed by protoporphyrin/coproporphyrin ferrochelatase: EPZ47_24785.

## Riboflavin biosynthesis, plants and bacteria, GTP => riboflavin/FMN/FAD (module M00125, complete in this genome)
(1) GTP <=> 2,5-Diamino-6-(5-phospho-D-ribosylamino)pyrimidin-4(3H)-one. GTP + 4 H2O <=> Formate + 2,5-Diamino-6-(5-phospho-D-ribosylamino)pyrimidin-4(3H)-one + 2 Orthophosphate (R00425, EC 3.5.4.25). Catalysed by GTP cyclohydrolase II: ribA (EPZ47_26445); 3,4-dihydroxy 2-butanone 4-phosphate synthase / GTP cyclohydrolase II: EPZ47_16125, ribB (EPZ47_26475).
(2) 2,5-Diamino-6-(5-phospho-D-ribosylamino)pyrimidin-4(3H)-one <=> 5-Amino-6-(5'-phosphoribosylamino)uracil. 2,5-Diamino-6-(5-phospho-D-ribosylamino)pyrimidin-4(3H)-one + H2O <=> 5-Amino-6-(5'-phosphoribosylamino)uracil + Ammonia (R03459, EC 3.5.4.26). Catalysed by diaminohydroxyphosphoribosylaminopyrimidine deaminase / 5-amino-6-(5-phosphoribosylamino)uracil reductase: ribD (EPZ47_26485).
(3) 5-Amino-6-(5'-phosphoribosylamino)uracil <=> 5-Amino-6-(5'-phospho-D-ribitylamino)uracil. 5-Amino-6-(5'-phospho-D-ribitylamino)uracil + NADP+ <=> 5-Amino-6-(5'-phosphoribosylamino)uracil + NADPH + H+ (R03458, EC 1.1.1.193). Catalysed by diaminohydroxyphosphoribosylaminopyrimidine deaminase / 5-amino-6-(5-phosphoribosylamino)uracil reductase: ribD.
(4) 5-Amino-6-(5'-phospho-D-ribitylamino)uracil <=> 5-Amino-6-(1-D-ribitylamino)uracil. 5-Amino-6-(5'-phospho-D-ribitylamino)uracil + H2O <=> 5-Amino-6-(1-D-ribitylamino)uracil + Orthophosphate (R07280, EC 3.1.3.104). Catalysed by FMN hydrolase / 5-amino-6-(5-phospho-D-ribitylamino)uracil phosphatase: EPZ47_28790.
(5) New starting compound: D-Ribulose 5-phosphate <=> L-3,4-Dihydroxybutan-2-one 4-phosphate. D-Ribulose 5-phosphate <=> L-3,4-Dihydroxybutan-2-one 4-phosphate + Formate (R07281, EC 4.1.99.12). Catalysed by 3,4-dihydroxy 2-butanone 4-phosphate synthase / GTP cyclohydrolase II: EPZ47_16125, ribB.
(6) 5-Amino-6-(1-D-ribitylamino)uracil + L-3,4-Dihydroxybutan-2-one 4-phosphate <=> 6,7-Dimethyl-8-(D-ribityl)lumazine. 5-Amino-6-(1-D-ribitylamino)uracil + L-3,4-Dihydroxybutan-2-one 4-phosphate <=> 6,7-Dimethyl-8-(D-ribityl)lumazine + 2 H2O + Orthophosphate (R04457, EC 2.5.1.78). Catalysed by 6,7-dimethyl-8-ribityllumazine synthase: EPZ47_22830, EPZ47_26470.
(7) 6,7-Dimethyl-8-(D-ribityl)lumazine <=> Riboflavin. 2 6,7-Dimethyl-8-(D-ribityl)lumazine <=> Riboflavin + 5-Amino-6-(1-D-ribitylamino)uracil (R00066, EC 2.5.1.9). Catalysed by riboflavin synthase: EPZ47_26480.
(8) Riboflavin <=> FMN. ATP + Riboflavin <=> ADP + FMN (R00549, EC 2.7.1.26). Catalysed by riboflavin kinase / FMN adenylyltransferase: EPZ47_25485.
(9) FMN <=> FAD. ATP + FMN <=> Diphosphate + FAD (R00161, EC 2.7.7.2). Catalysed by riboflavin kinase / FMN adenylyltransferase: EPZ47_25485.

## Histidine biosynthesis, PRPP => histidine (module M00026, complete in this genome)
(1) 5-Phospho-alpha-D-ribose 1-diphosphate <=> 1-(5-Phospho-D-ribosyl)-ATP. 1-(5-Phospho-D-ribosyl)-ATP + Diphosphate <=> ATP + 5-Phospho-alpha-D-ribose 1-diphosphate (R01071, EC 2.4.2.17). Catalysed by ATP phosphoribosyltransferase: EPZ47_04565; ATP phosphoribosyltransferase regulatory subunit: EPZ47_02725.
(2) 1-(5-Phospho-D-ribosyl)-ATP <=> Phosphoribosyl-AMP. 1-(5-Phospho-D-ribosyl)-ATP + H2O <=> Phosphoribosyl-AMP + Diphosphate (R04035, EC 3.6.1.31). Catalysed by phosphoribosyl-ATP pyrophosphohydrolase: EPZ47_01925.
(3) Phosphoribosyl-AMP <=> 5-(5-Phospho-D-ribosylaminoformimino)-1-(5-phosphoribosyl)-imidazole-4-carboxamide. Phosphoribosyl-AMP + H2O <=> 5-(5-Phospho-D-ribosylaminoformimino)-1-(5-phosphoribosyl)-imidazole-4-carboxamide (R04037, EC 3.5.4.19). Catalysed by phosphoribosyl-AMP cyclohydrolase: hisI (EPZ47_01930).
(4) 5-(5-Phospho-D-ribosylaminoformimino)-1-(5-phosphoribosyl)-imidazole-4-carboxamide <=> N-(5'-Phospho-D-1'-ribulosylformimino)-5-amino-1-(5''-phospho-D-ribosyl)-4-imidazolecarboxamide (R04640, EC 5.3.1.16). Catalysed by phosphoribosylformimino-5-aminoimidazole carboxamide ribotide isomerase: hisA (EPZ47_01600).
(5) N-(5'-Phospho-D-1'-ribulosylformimino)-5-amino-1-(5''-phospho-D-ribosyl)-4-imidazolecarboxamide <=> D-erythro-1-(Imidazol-4-yl)glycerol 3-phosphate. N-(5'-Phospho-D-1'-ribulosylformimino)-5-amino-1-(5''-phospho-D-ribosyl)-4-imidazolecarboxamide + L-Glutamine <=> D-erythro-1-(Imidazol-4-yl)glycerol 3-phosphate + 1-(5'-Phosphoribosyl)-5-amino-4-imidazolecarboxamide + L-Glutamate (R04558, EC 4.3.2.10). Catalysed by imidazole glycerol-phosphate synthase subunit HisF: hisF (EPZ47_01605), hisF (EPZ47_08505); imidazole glycerol-phosphate synthase subunit HisH: hisH (EPZ47_01590), hisH (EPZ47_08510).
(6) D-erythro-1-(Imidazol-4-yl)glycerol 3-phosphate <=> 3-(Imidazol-4-yl)-2-oxopropyl phosphate. D-erythro-1-(Imidazol-4-yl)glycerol 3-phosphate <=> 3-(Imidazol-4-yl)-2-oxopropyl phosphate + H2O (R03457, EC 4.2.1.19). Catalysed by imidazoleglycerol-phosphate dehydratase: hisB (EPZ47_01585).
(7) 3-(Imidazol-4-yl)-2-oxopropyl phosphate <=> L-Histidinol phosphate. L-Histidinol phosphate + 2-Oxoglutarate <=> 3-(Imidazol-4-yl)-2-oxopropyl phosphate + L-Glutamate (R03243, EC 2.6.1.9). Catalysed by histidinol-phosphate aminotransferase: EPZ47_04575, EPZ47_08395.
(8) L-Histidinol phosphate <=> L-Histidinol. Reaction R03013. No gene is listed for this step.
(9) L-Histidinol <=> L-Histidinal. L-Histidinol + NAD+ <=> L-Histidinal + NADH + H+ (R03012, EC 1.1.1.23). Catalysed by histidinol dehydrogenase: hisD (EPZ47_04570).
(10) L-Histidinal <=> L-Histidine. L-Histidinal + H2O + NAD+ <=> L-Histidine + NADH + H+ (R01163, EC 1.1.1.23). Catalysed by histidinol dehydrogenase: hisD.

## Ubiquinone biosynthesis, prokaryotes, chorismate (+ polyprenyl-PP) => ubiquinol (module M00117, complete in this genome)
(1) Chorismate <=> 4-Hydroxybenzoate. 4-Hydroxybenzoate + Pyruvate <=> Chorismate (R01302, EC 4.1.3.40). Catalysed by chorismate lyase: EPZ47_29390.
(2) 4-Hydroxybenzoate + all-trans-Polyprenyl diphosphate <=> 4-Hydroxy-3-polyprenylbenzoate. all-trans-Polyprenyl diphosphate + 4-Hydroxybenzoate <=> 4-Hydroxy-3-polyprenylbenzoate + Diphosphate (R05000, EC 2.5.1.39). Catalysed by 4-hydroxybenzoate polyprenyltransferase: EPZ47_29395.
(3) 4-Hydroxy-3-polyprenylbenzoate <=> 2-Polyprenylphenol. 2-Polyprenylphenol + CO2 <=> 4-Hydroxy-3-polyprenylbenzoate (R04985, EC 4.1.1.98). Catalysed by 4-hydroxy-3-polyprenylbenzoate decarboxylase: EPZ47_28565; flavin prenyltransferase: EPZ47_26185.
(4) 2-Polyprenylphenol <=> 2-Polyprenyl-6-hydroxyphenol. 2-Polyprenylphenol + NADPH + H+ + Oxygen <=> 2-Polyprenyl-6-hydroxyphenol + NADP+ + H2O (R08768, EC 1.14.13.240). Catalysed by 2-polyprenylphenol 6-hydroxylase: EPZ47_28475.
(5) 2-Polyprenyl-6-hydroxyphenol <=> 2-Polyprenyl-6-methoxyphenol. 2-Polyprenyl-6-hydroxyphenol + S-Adenosyl-L-methionine <=> 2-Polyprenyl-6-methoxyphenol + S-Adenosyl-L-homocysteine (R08769, EC 2.1.1.222). Catalysed by 2-polyprenyl-6-hydroxyphenyl methylase / 3-demethylubiquinone-9 3-methyltransferase: ubiG (EPZ47_08365).
(6) 2-Polyprenyl-6-methoxyphenol <=> 2-Methoxy-6-all-trans-polyprenyl-1,4-benzoquinol. 2-Polyprenyl-6-methoxyphenol + Oxygen <=> 2-Methoxy-6-all-trans-polyprenyl-1,4-benzoquinol + H2O (R12658, EC 1.14.13.-). Catalysed by 2-octaprenyl-6-methoxyphenol hydroxylase: EPZ47_28480.
(7) 2-Methoxy-6-all-trans-polyprenyl-1,4-benzoquinol <=> 5-Methoxy-2-methyl-3-(all-trans-polyprenyl)benzene-1,4-diol. S-Adenosyl-L-methionine + 2-Methoxy-6-all-trans-polyprenyl-1,4-benzoquinol <=> S-Adenosyl-L-homocysteine + 5-Methoxy-2-methyl-3-(all-trans-polyprenyl)benzene-1,4-diol (R09737, EC 2.1.1.201). Catalysed by demethylmenaquinone methyltransferase / 2-methoxy-6-polyprenyl-1,4-benzoquinol methylase: ubiE (EPZ47_01945).
(8) 5-Methoxy-2-methyl-3-(all-trans-polyprenyl)benzene-1,4-diol <=> 3-Demethylubiquinol. 5-Methoxy-2-methyl-3-(all-trans-polyprenyl)benzene-1,4-diol + Reduced acceptor + Oxygen <=> 3-Demethylubiquinol + Acceptor + H2O (R12067, EC 1.14.99.60). Catalysed by 3-demethoxyubiquinol 3-hydroxylase: coq7 (EPZ47_26970).
(9) 3-Demethylubiquinol <=> Ubiquinol. S-Adenosyl-L-methionine + 3-Demethylubiquinol <=> S-Adenosyl-L-homocysteine + Ubiquinol (R12657, EC 2.1.1.64). Catalysed by 2-polyprenyl-6-hydroxyphenyl methylase / 3-demethylubiquinone-9 3-methyltransferase: ubiG.

## Siroheme biosynthesis, glutamyl-tRNA => siroheme (module M00846, complete in this genome)
(1) L-Glutamyl-tRNA(Glu) <=> (S)-4-Amino-5-oxopentanoate. Reaction R04109 (EPZ47_24850), as in step 2 of module M00121.
(2) (S)-4-Amino-5-oxopentanoate <=> 5-Aminolevulinate. Reaction R02272 (hemL), as in step 3 of module M00121.
(3) 5-Aminolevulinate <=> Porphobilinogen. Reaction R00036 (EPZ47_10200, hemB), as in step 4 of module M00121.
(4) Porphobilinogen <=> Hydroxymethylbilane. Reaction R00084 (EPZ47_28715), as in step 5 of module M00121.
(5) Hydroxymethylbilane <=> Uroporphyrinogen III. Reaction R03165 (EPZ47_28710), as in step 6 of module M00121.
(6) Uroporphyrinogen III <=> Precorrin 2. 2 S-Adenosyl-L-methionine + Uroporphyrinogen III <=> 2 S-Adenosyl-L-homocysteine + Precorrin 2 (R03194, EC 2.1.1.107). Catalysed by uroporphyrin-III C-methyltransferase / precorrin-2 dehydrogenase / sirohydrochlorin ferrochelatase: cobA (EPZ47_18100); uroporphyrin-III C-methyltransferase: cobA (EPZ47_09145), cobA (EPZ47_12915); uroporphyrinogen III methyltransferase / synthase: EPZ47_28710.
(7) Precorrin 2 <=> Sirohydrochlorin. Precorrin 2 + NAD+ <=> Sirohydrochlorin + NADH + H+ (R03947, EC 1.3.1.76). Catalysed by uroporphyrin-III C-methyltransferase / precorrin-2 dehydrogenase / sirohydrochlorin ferrochelatase: cobA.
(8) Sirohydrochlorin <=> Siroheme. Siroheme + 2 H+ <=> Fe2+ + Sirohydrochlorin (R02864, EC 4.99.1.4). Catalysed by uroporphyrin-III C-methyltransferase / precorrin-2 dehydrogenase / sirohydrochlorin ferrochelatase: cobA.

## Ubiquinone biosynthesis, O2-independent, prokaryotes, chorismate (+ polyprenyl-PP) => ubiquinol (module M00989, complete in this genome)
(1) Chorismate <=> 4-Hydroxybenzoate. Reaction R01302 (EPZ47_29390), as in step 1 of module M00117.
(2) 4-Hydroxybenzoate + all-trans-Polyprenyl diphosphate <=> 4-Hydroxy-3-polyprenylbenzoate. Reaction R05000 (EPZ47_29395), as in step 2 of module M00117.
(3) 4-Hydroxy-3-polyprenylbenzoate <=> 2-Polyprenylphenol. Reaction R04985 (EPZ47_28565, EPZ47_26185), as in step 3 of module M00117.
(4) 2-Polyprenylphenol <=> 2-Polyprenyl-6-hydroxyphenol. 2-Polyprenylphenol + Prephenate + Acceptor <=> 2-Polyprenyl-6-hydroxyphenol + Phenylpyruvate + CO2 + Reduced acceptor (R13439, EC 1.97.1.15). Catalysed by 2-(all-trans-polyprenyl)phenol 6-hydroxylase (prephenate) UbiU: EPZ47_13045; 2-(all-trans-polyprenyl)phenol 6-hydroxylase (prephenate) UbiV: EPZ47_13050.
(5) 2-Polyprenyl-6-hydroxyphenol <=> 2-Polyprenyl-6-methoxyphenol. Reaction R08769 (ubiG), as in step 5 of module M00117.
(6) 2-Polyprenyl-6-methoxyphenol <=> 2-Methoxy-6-all-trans-polyprenyl-1,4-benzoquinol. 2-Polyprenyl-6-methoxyphenol + Prephenate + Acceptor <=> 2-Methoxy-6-all-trans-polyprenyl-1,4-benzoquinol + Phenylpyruvate + CO2 + Reduced acceptor (R13440, EC 1.97.1.15). Catalysed by 2-(all-trans-polyprenyl)phenol 6-hydroxylase (prephenate) UbiU: EPZ47_13045; 2-(all-trans-polyprenyl)phenol 6-hydroxylase (prephenate) UbiV: EPZ47_13050.
(7) 2-Methoxy-6-all-trans-polyprenyl-1,4-benzoquinol <=> 5-Methoxy-2-methyl-3-(all-trans-polyprenyl)benzene-1,4-diol. Reaction R09737 (ubiE), as in step 7 of module M00117.
(8) 5-Methoxy-2-methyl-3-(all-trans-polyprenyl)benzene-1,4-diol <=> 3-Demethylubiquinol. 5-Methoxy-2-methyl-3-(all-trans-polyprenyl)benzene-1,4-diol + Prephenate + Acceptor <=> 3-Demethylubiquinol + Phenylpyruvate + CO2 + Reduced acceptor (R13441, EC 1.97.1.15). Catalysed by 2-(all-trans-polyprenyl)phenol 6-hydroxylase (prephenate) UbiU: EPZ47_13045; 2-(all-trans-polyprenyl)phenol 6-hydroxylase (prephenate) UbiV: EPZ47_13050.
(9) 3-Demethylubiquinol <=> Ubiquinol. Reaction R12657 (ubiG), as in step 9 of module M00117.

## Shikimate pathway, phosphoenolpyruvate + erythrose-4P => chorismate (module M00022, complete in this genome)
(1) Phosphoenolpyruvate + D-Erythrose 4-phosphate <=> 2-Dehydro-3-deoxy-D-arabino-heptonate 7-phosphate. Phosphoenolpyruvate + D-Erythrose 4-phosphate + H2O <=> 2-Dehydro-3-deoxy-D-arabino-heptonate 7-phosphate + Orthophosphate (R01826, EC 2.5.1.54). Catalysed by 3-deoxy-7-phosphoheptulonate synthase: EPZ47_08715, EPZ47_08800, EPZ47_10745.
(2) 2-Dehydro-3-deoxy-D-arabino-heptonate 7-phosphate <=> 3-Dehydroquinate. 2-Dehydro-3-deoxy-D-arabino-heptonate 7-phosphate <=> 3-Dehydroquinate + Orthophosphate (R03083, EC 4.2.3.4). Catalysed by 3-dehydroquinate synthase: EPZ47_02065.
(3) 3-Dehydroquinate <=> 3-Dehydroshikimate. 3-Dehydroquinate <=> 3-Dehydroshikimate + H2O (R03084, EC 4.2.1.10). Catalysed by 3-dehydroquinate dehydratase II: aroQ (EPZ47_03210), aroQ (EPZ47_25760).
(4) 3-Dehydroshikimate <=> Shikimate. Shikimate + NADP+ <=> 3-Dehydroshikimate + NADPH + H+ (R02413, EC 1.1.1.25). Catalysed by shikimate dehydrogenase: EPZ47_00335.
(5) Shikimate <=> Shikimate 3-phosphate. ATP + Shikimate <=> ADP + Shikimate 3-phosphate (R02412, EC 2.7.1.71). Catalysed by shikimate kinase: aroK (EPZ47_02060).
(6) Shikimate 3-phosphate <=> 5-O-(1-Carboxyvinyl)-3-phosphoshikimate. Phosphoenolpyruvate + Shikimate 3-phosphate <=> Orthophosphate + 5-O-(1-Carboxyvinyl)-3-phosphoshikimate (R03460, EC 2.5.1.19). Catalysed by cyclohexadieny/prephenate dehydrogenase / 3-phosphoshikimate 1-carboxyvinyltransferase: EPZ47_08400.
(7) 5-O-(1-Carboxyvinyl)-3-phosphoshikimate <=> Chorismate. 5-O-(1-Carboxyvinyl)-3-phosphoshikimate <=> Chorismate + Orthophosphate (R01714, EC 4.2.3.5). Catalysed by chorismate synthase: EPZ47_21140.

## Tryptophan biosynthesis, chorismate => tryptophan (module M00023, complete in this genome)
(1) Chorismate <=> Anthranilate. Chorismate + Ammonia <=> Anthranilate + Pyruvate + H2O (R00985, EC 4.1.3.27). Catalysed by anthranilate synthase component I: EPZ47_17290, EPZ47_27010; anthranilate synthase component II: EPZ47_17295, EPZ47_27005. Alternatively: Chorismate + L-Glutamine <=> Anthranilate + Pyruvate + L-Glutamate (R00986, EC 4.1.3.27). Catalysed by anthranilate synthase component I: EPZ47_17290, EPZ47_27010; anthranilate synthase component II: EPZ47_17295, EPZ47_27005.
(2) Anthranilate <=> N-(5-Phospho-D-ribosyl)anthranilate. N-(5-Phospho-D-ribosyl)anthranilate + Diphosphate <=> Anthranilate + 5-Phospho-alpha-D-ribose 1-diphosphate (R01073, EC 2.4.2.18). Catalysed by anthranilate phosphoribosyltransferase: trpD (EPZ47_17310), trpD (EPZ47_27000).
(3) N-(5-Phospho-D-ribosyl)anthranilate <=> 1-(2-Carboxyphenylamino)-1-deoxy-D-ribulose 5-phosphate (R03509, EC 5.3.1.24). Catalysed by phosphoribosylanthranilate isomerase: EPZ47_17315, EPZ47_19450.
(4) 1-(2-Carboxyphenylamino)-1-deoxy-D-ribulose 5-phosphate <=> Indoleglycerol phosphate. 1-(2-Carboxyphenylamino)-1-deoxy-D-ribulose 5-phosphate <=> Indoleglycerol phosphate + CO2 + H2O (R03508, EC 4.1.1.48). Catalysed by indole-3-glycerol phosphate synthase: trpC (EPZ47_17370), trpC (EPZ47_26995).
(5) Indoleglycerol phosphate <=> L-Tryptophan. L-Serine + Indoleglycerol phosphate <=> L-Tryptophan + D-Glyceraldehyde 3-phosphate + H2O (R02722, EC 4.2.1.20). Catalysed by tryptophan synthase alpha chain: EPZ47_17320, EPZ47_29270; tryptophan synthase beta chain: trpB (EPZ47_17325), trpB (EPZ47_29275).

## Threonine biosynthesis, aspartate => homoserine => threonine (module M00018, complete in this genome)
(1) L-Aspartate <=> 4-Phospho-L-aspartate. ATP + L-Aspartate <=> ADP + 4-Phospho-L-aspartate (R00480, EC 2.7.2.4). Catalysed by aspartate kinase: EPZ47_22815.
(2) 4-Phospho-L-aspartate <=> L-Aspartate 4-semialdehyde. L-Aspartate 4-semialdehyde + Orthophosphate + NADP+ <=> 4-Phospho-L-aspartate + NADPH + H+ (R02291, EC 1.2.1.11). Catalysed by aspartate-semialdehyde dehydrogenase: asd (EPZ47_19470).
(3) L-Aspartate 4-semialdehyde <=> L-Homoserine. L-Homoserine + NAD+ <=> L-Aspartate 4-semialdehyde + NADH + H+ (R01773, EC 1.1.1.3). Catalysed by homoserine dehydrogenase: EPZ47_05435, EPZ47_26285. Alternatively: L-Homoserine + NADP+ <=> L-Aspartate 4-semialdehyde + NADPH + H+ (R01775, EC 1.1.1.3). Catalysed by homoserine dehydrogenase: EPZ47_05435, EPZ47_26285.
(4) L-Homoserine <=> O-Phospho-L-homoserine. ATP + L-Homoserine <=> ADP + O-Phospho-L-homoserine (R01771, EC 2.7.1.39). Catalysed by phosphoserine / homoserine phosphotransferase: thrH (EPZ47_20090); homoserine kinase type II: EPZ47_00165.
(5) O-Phospho-L-homoserine <=> L-Threonine. O-Phospho-L-homoserine + H2O <=> L-Threonine + Orthophosphate (R01466, EC 4.2.3.1). Catalysed by threonine synthase: EPZ47_05440, EPZ47_26295.

## Pantothenate biosynthesis, valine/L-aspartate => pantothenate (module M00119, complete in this genome)
(1) L-Valine <=> 3-Methyl-2-oxobutanoic acid. Reaction R01214 (EPZ47_12075), as in step 5 of module M00019.
(2) 3-Methyl-2-oxobutanoic acid <=> 2-Dehydropantoate. 5,10-Methylenetetrahydrofolate + 3-Methyl-2-oxobutanoic acid + H2O <=> Tetrahydrofolate + 2-Dehydropantoate (R01226, EC 2.1.2.11). Catalysed by 3-methyl-2-oxobutanoate hydroxymethyltransferase: panB (EPZ47_25240).
(3) 2-Dehydropantoate <=> (R)-Pantoate. (R)-Pantoate + NADP+ <=> 2-Dehydropantoate + NADPH + H+ (R02472, EC 1.1.1.169). Catalysed by 2-dehydropantoate 2-reductase: EPZ47_08720, EPZ47_23580.
(4) New starting compound: L-Aspartate <=> beta-Alanine. L-Aspartate <=> beta-Alanine + CO2 (R00489, EC 4.1.1.11). Catalysed by aspartate 1-decarboxylase: EPZ47_25250.
(5) (R)-Pantoate + beta-Alanine <=> Pantothenate. ATP + (R)-Pantoate + beta-Alanine <=> AMP + Diphosphate + Pantothenate (R02473, EC 6.3.2.1). Catalysed by pantoate--beta-alanine ligase: EPZ47_25245.

## Leucine biosynthesis, 2-oxoisovalerate => 2-oxoisocaproate (module M00432, complete in this genome)
(1) 3-Methyl-2-oxobutanoic acid + Acetyl-CoA <=> alpha-Isopropylmalate. alpha-Isopropylmalate + CoA <=> Acetyl-CoA + 3-Methyl-2-oxobutanoic acid + H2O (R01213, EC 2.3.3.13). Catalysed by 2-isopropylmalate synthase: leuA (EPZ47_05300), leuA (EPZ47_16175).
(2) alpha-Isopropylmalate <=> (2R,3S)-3-Isopropylmalate. alpha-Isopropylmalate <=> 2-Isopropylmaleate + H2O (R03968, EC 4.2.1.33). Catalysed by 3-isopropylmalate/(R)-2-methylmalate dehydratase large subunit: leuC (EPZ47_19490); 3-isopropylmalate/(R)-2-methylmalate dehydratase small subunit: leuD (EPZ47_19485). Then: (2R,3S)-3-Isopropylmalate <=> 2-Isopropylmaleate + H2O (R04001, EC 4.2.1.33). Catalysed by 3-isopropylmalate/(R)-2-methylmalate dehydratase large subunit: leuC; 3-isopropylmalate/(R)-2-methylmalate dehydratase small subunit: leuD.
(3) (2R,3S)-3-Isopropylmalate => 4-Methyl-2-oxopentanoate. (2R,3S)-3-Isopropylmalate + NAD+ <=> (2S)-2-Isopropyl-3-oxosuccinate + NADH + H+ (R04426, EC 1.1.1.85). Catalysed by 3-isopropylmalate dehydrogenase: leuB (EPZ47_19475). Then: 4-Methyl-2-oxopentanoate + CO2 <=> (2S)-2-Isopropyl-3-oxosuccinate (R01652). Non-enzymatic.

## dTDP-L-Rha biosynthesis, Glc-1P => dTDP-L-Rha (module M00793, complete in this genome)
(1) D-Glucose 1-phosphate <=> dTDP-glucose. dTTP + D-Glucose 1-phosphate <=> Diphosphate + dTDP-glucose (R02328, EC 2.7.7.24). Catalysed by glucose-1-phosphate thymidylyltransferase: rfbA (EPZ47_01415).
(2) dTDP-glucose <=> dTDP-4-oxo-6-deoxy-D-glucose. dTDP-glucose <=> dTDP-4-oxo-6-deoxy-D-glucose + H2O (R06513, EC 4.2.1.46). Catalysed by dTDP-glucose 4,6-dehydratase: rfbB (EPZ47_01420).
(3) dTDP-4-oxo-6-deoxy-D-glucose <=> dTDP-4-dehydro-beta-L-rhamnose (R06514, EC 5.1.3.13). Catalysed by dTDP-4-dehydrorhamnose 3,5-epimerase: rfbC (EPZ47_01410).
(4) dTDP-4-dehydro-beta-L-rhamnose <=> dTDP-L-rhamnose. dTDP-L-rhamnose + NADP+ <=> dTDP-4-dehydro-beta-L-rhamnose + NADPH + H+ (R02777, EC 1.1.1.133). Catalysed by dTDP-4-dehydrorhamnose reductase: rfbD (EPZ47_01405), EPZ47_26545.

## Phenylalanine biosynthesis, chorismate => phenylpyruvate => phenylalanine (module M00024, complete in this genome)
(1) Chorismate <=> Prephenate (R01715, EC 5.4.99.5). Catalysed by chorismate mutase: EPZ47_01680; chorismate mutase / prephenate dehydratase: pheA (EPZ47_08390).
(2) Prephenate <=> Phenylpyruvate. Prephenate <=> Phenylpyruvate + H2O + CO2 (R01373, EC 4.2.1.51, 4.2.1.91). Catalysed by cyclohexadienyl dehydratase: EPZ47_13835; chorismate mutase / prephenate dehydratase: pheA.
(3) Phenylpyruvate <=> L-Phenylalanine. L-Phenylalanine + 2-Oxoglutarate <=> Phenylpyruvate + L-Glutamate (R00694, EC 2.6.1.1, 2.6.1.57, 2.6.1.9). Catalysed by aspartate aminotransferase: EPZ47_07900; histidinol-phosphate aminotransferase: EPZ47_04575, EPZ47_08395; aromatic-amino-acid transaminase: EPZ47_19560.

## Tyrosine biosynthesis, chorismate => arogenate => tyrosine (module M00040, complete in this genome)
(1) Chorismate <=> Prephenate. Reaction R01715 (EPZ47_01680, pheA), as in step 1 of module M00024.
(2) Prephenate <=> L-Arogenate. Oxaloacetate + L-Arogenate <=> L-Aspartate + Prephenate (R01731, EC 2.6.1.57). Catalysed by aromatic-amino-acid transaminase: EPZ47_19560.
(3) L-Arogenate <=> L-Tyrosine. L-Arogenate + NAD+ <=> L-Tyrosine + CO2 + NADH + H+ (R00732, EC 1.3.1.43). Catalysed by cyclohexadieny/prephenate dehydrogenase / 3-phosphoshikimate 1-carboxyvinyltransferase: EPZ47_08400.

## Cysteine biosynthesis, serine => cysteine (module M00021, complete in this genome)
(1) L-Serine <=> O-Acetyl-L-serine. L-Serine + Acetyl-CoA <=> O-Acetyl-L-serine + CoA (R00586, EC 2.3.1.30). Catalysed by serine O-acetyltransferase: cysE (EPZ47_05195).
(2) O-Acetyl-L-serine + Hydrogen sulfide <=> L-Cysteine. O-Acetyl-L-serine + Hydrogen sulfide <=> L-Cysteine + Acetate (R00897, EC 2.5.1.47). Catalysed by cysteine synthase: EPZ47_06425, cysK (EPZ47_07545).

## C5 isoprenoid biosynthesis, non-mevalonate pathway (module M00096, partly present)
(1) D-Glyceraldehyde 3-phosphate + Pyruvate <=> 1-Deoxy-D-xylulose 5-phosphate. Pyruvate + D-Glyceraldehyde 3-phosphate <=> 1-Deoxy-D-xylulose 5-phosphate + CO2 (R05636, EC 2.2.1.7). Catalysed by 1-deoxy-D-xylulose-5-phosphate synthase: EPZ47_26425.
(2) 1-Deoxy-D-xylulose 5-phosphate <=> 2-C-Methyl-D-erythritol 4-phosphate. 2-C-Methyl-D-erythritol 4-phosphate + NADP+ <=> 1-Deoxy-D-xylulose 5-phosphate + NADPH + H+ (R05688, EC 1.1.1.267). Catalysed by 1-deoxy-D-xylulose-5-phosphate reductoisomerase: EPZ47_05790.
(3) 2-C-Methyl-D-erythritol 4-phosphate <=> 4-(Cytidine 5'-diphospho)-2-C-methyl-D-erythritol. 2-C-Methyl-D-erythritol 4-phosphate + CTP <=> 4-(Cytidine 5'-diphospho)-2-C-methyl-D-erythritol + Diphosphate (R05633, EC 2.7.7.60). Catalysed by 2-C-methyl-D-erythritol 4-phosphate cytidylyltransferase: EPZ47_05870.
(4) 4-(Cytidine 5'-diphospho)-2-C-methyl-D-erythritol <=> 2-Phospho-4-(cytidine 5'-diphospho)-2-C-methyl-D-erythritol. 4-(Cytidine 5'-diphospho)-2-C-methyl-D-erythritol + ATP <=> 2-Phospho-4-(cytidine 5'-diphospho)-2-C-methyl-D-erythritol + ADP (R05634, EC 2.7.1.148). Catalysed by 4-diphosphocytidyl-2-C-methyl-D-erythritol kinase: EPZ47_24865.
(5) 2-Phospho-4-(cytidine 5'-diphospho)-2-C-methyl-D-erythritol <=> 2-C-Methyl-D-erythritol 2,4-cyclodiphosphate. 2-Phospho-4-(cytidine 5'-diphospho)-2-C-methyl-D-erythritol <=> 2-C-Methyl-D-erythritol 2,4-cyclodiphosphate + CMP (R05637, EC 4.6.1.12). Catalysed by 2-C-methyl-D-erythritol 2,4-cyclodiphosphate synthase: EPZ47_05890.
(6) 2-C-Methyl-D-erythritol 2,4-cyclodiphosphate <=> 1-Hydroxy-2-methyl-2-butenyl 4-diphosphate. 2-C-Methyl-D-erythritol 2,4-cyclodiphosphate + 2 Reduced ferredoxin <=> 1-Hydroxy-2-methyl-2-butenyl 4-diphosphate + H2O + 2 Oxidized ferredoxin (R08689, EC 1.17.7.1). Catalysed by (E)-4-hydroxy-3-methylbut-2-enyl-diphosphate synthase: EPZ47_05260. Alternatively: 1-Hydroxy-2-methyl-2-butenyl 4-diphosphate + H2O + Oxidized flavodoxin <=> 2-C-Methyl-D-erythritol 2,4-cyclodiphosphate + Reduced flavodoxin (R10859, EC 1.17.7.3). Catalysed by (E)-4-hydroxy-3-methylbut-2-enyl-diphosphate synthase: EPZ47_05260.
(7) 1-Hydroxy-2-methyl-2-butenyl 4-diphosphate <=> Isopentenyl diphosphate. 1-Hydroxy-2-methyl-2-butenyl 4-diphosphate + 2 Reduced ferredoxin + 2 H+ <=> Isopentenyl diphosphate + 2 Oxidized ferredoxin + H2O (R05884, EC 1.17.7.4). Catalysed by 4-hydroxy-3-methylbut-2-en-1-yl diphosphate reductase: EPZ47_25465.
(8) Isopentenyl diphosphate <=> Dimethylallyl diphosphate. Reaction R01123. No gene is listed for this step.

## Lysine biosynthesis, DAP aminotransferase pathway, aspartate => lysine (module M00527, partly present)
(1) L-Aspartate <=> 4-Phospho-L-aspartate. Reaction R00480 (EPZ47_22815), as in step 1 of module M00018.
(2) 4-Phospho-L-aspartate <=> L-Aspartate 4-semialdehyde. Reaction R02291 (asd), as in step 2 of module M00018.
(3) L-Aspartate 4-semialdehyde <=> (2S,4S)-4-Hydroxy-2,3,4,5-tetrahydrodipicolinate. L-Aspartate 4-semialdehyde + Pyruvate <=> (2S,4S)-4-Hydroxy-2,3,4,5-tetrahydrodipicolinate + H2O (R10147, EC 4.3.3.7). Catalysed by 4-hydroxy-tetrahydrodipicolinate synthase: EPZ47_05075, EPZ47_07335, EPZ47_18385, dapA (EPZ47_18430), EPZ47_18640.
(4) (2S,4S)-4-Hydroxy-2,3,4,5-tetrahydrodipicolinate <=> 2,3,4,5-Tetrahydrodipicolinate. 2,3,4,5-Tetrahydrodipicolinate + NAD+ + H2O <=> (2S,4S)-4-Hydroxy-2,3,4,5-tetrahydrodipicolinate + NADH + H+ (R04198, EC 1.17.1.8). Catalysed by 4-hydroxy-tetrahydrodipicolinate reductase: EPZ47_04030. Alternatively: 2,3,4,5-Tetrahydrodipicolinate + NADP+ + H2O <=> (2S,4S)-4-Hydroxy-2,3,4,5-tetrahydrodipicolinate + NADPH + H+ (R04199, EC 1.17.1.8). Catalysed by 4-hydroxy-tetrahydrodipicolinate reductase: EPZ47_04030.
(5) 2,3,4,5-Tetrahydrodipicolinate <=> LL-2,6-Diaminoheptanedioate. Reaction R07613. No gene is listed for this step.
